De Novo Triacylglycerol Biosynthesis TG(8:0/8:0/a-13:0) (SMP0110197, PW111240)

Organism: Bos taurus
Category: Metabolic
Propagated by homology from PW038258

Summary:
A triglyceride (TG, triacylglycerol, TAG, or triacylglyceride) is an ester derived from glycerol and three fatty acids. Triglycerides are the main constituents of body fat in humans and other animals, as well as vegetable fat. They are also present in the blood to enable the bidirectional transference of adipose fat and blood glucose from the liver, and are a major component of human skin oils (Wikipedia). De novo biosynthesis of triglycerides is also known as the phosphatidic acid pathway, and it is mainly associated with the liver and adipose tissue. All membrane-localized enzymes are coloured dark green in the image. First, dihydroxyacetone phosphate (or glycerone phosphate) from glycolysis is used by the cytosolic enzyme glycerol-3-phosphate dehydrogenase [NAD(+)] to synthesize sn-glycerol 3-phosphate. Second, the mitochondrial outer membrane enzyme glycerol-3-phosphate acyltransferase esterifies an acyl-group to the sn-1 position of sn-glycerol 3-phosphate to form 1-acyl-sn-glycerol 3-phosphate (lysophosphatidic acid or LPA). The next three steps are localized to the endoplasmic reticulum membrane. The enzyme 1-acyl-sn-glycerol-3-phosphate acyltransferase converts LPA into phosphatidic acid (1,2-diacyl-sn-glycerol 3-phosphate) by esterifying an acyl-group to the sn-2 position of the glycerol backbone. Next, magnesium-dependent phosphatidate phosphatase catalyzes the conversion of phosphatidic acid into diacylglycerol. Last, the enzyme diacylglycerol O-acyltransferase synthesizes triacylglycerol from diacylglycerol and a fatty acyl-CoA.

Proteins:
Glycerol-3-phosphate dehydrogenase [NAD(+)], cytoplasmic (GPD1, Q5EA88); Dihydroxyacetone phosphate acyltransferase (GNPAT, A4IF87); Lipin 1 (LPIN1, E1BPE8); Diacylglycerol O-acyltransferase 1 (DGAT1, Q8MK44); 1-acyl-sn-glycerol-3-phosphate acyltransferase alpha (AGPAT1, Q95JH2)

Metabolites:
Anteisotridecanoyl-CoA; Coenzyme A; DG(8:0/8:0/0:0); Dihydroxyacetone phosphate; Glycerol 3-phosphate; Hydrogen Ion; LPA(8:0/0:0); NAD; NADH; Octanoyl-CoA; PA(8:0/8:0); Phosphate; TG(8:0/8:0/a-13:0); Water

Reactions:
1. NADH + Dihydroxyacetone phosphate + Hydrogen Ion => NAD + Glycerol 3-phosphate; catalysed by Glycerol-3-phosphate dehydrogenase [NAD(+)], cytoplasmic (GPD1)
2. Octanoyl-CoA + Glycerol 3-phosphate => Coenzyme A + LPA(8:0/0:0); catalysed by Dihydroxyacetone phosphate acyltransferase (GNPAT)
3. Transport: LPA(8:0/0:0) [Mitochondrial Outer Membrane] => LPA(8:0/0:0) [Endoplasmic Reticulum Membrane]
4. LPA(8:0/0:0) + Octanoyl-CoA => Coenzyme A + PA(8:0/8:0); catalysed by 1-acyl-sn-glycerol-3-phosphate acyltransferase alpha (AGPAT1)
5. PA(8:0/8:0) + Water => DG(8:0/8:0/0:0) + Phosphate; catalysed by Lipin 1 (LPIN1)
6. Anteisotridecanoyl-CoA + DG(8:0/8:0/0:0) => Coenzyme A + TG(8:0/8:0/a-13:0); catalysed by Diacylglycerol O-acyltransferase 1 (DGAT1)

Linked pathways:
Glycolysis via Dihydroxyacetone phosphate

References:
PMID 8944226